Histidine metabolism in Geobacillus sp. (strain Y412MC10)
Subsystem of Path2Models BMID000000141265, a genome-scale metabolic model of Geobacillus sp. (strain Y412MC10). It holds 13 reactions and 26 genes.
The model assigns no subsystems; reactions are grouped by the KEGG pathway of their KEGG reaction, so a group may be only a fragment of its pathway. Arrows are two-way because the pipeline did not curate directions.

- H2O + N(tele)-methylhistaminium + dioxygen ⇌ NH4(+) + hydrogen peroxide + 1-methylimidazole-4-acetaldehyde in the intracellular. N-Methylhistamine:oxygen oxidoreductase (deaminating) (copper-containing) (EC 1.4.3.4), encoded by GYMC10_0703. KEGG R04674.
- ATP + 5-phosphoribosyl diphosphate ⇌ diphosphate(3-) + 1-(5-phospho-D-ribosyl)-ATP in the intracellular. 1-(5-phospho-D-ribosyl)-ATP:diphosphate phospho-alpha-D-ribosyl-transferase (EC 2.4.2.17), encoded by GYMC10_0144 or GYMC10_0145 or MetaCyc_GH8K_166_MONOMER. KEGG R01071.
- H(+) + diphosphate(3-) + 1-(5-phosphoribosyl)-5'-AMP ⇌ 1-(5-phospho-D-ribosyl)-ATP + H2O in the intracellular. Phosphoribosyl-ATP pyrophosphohydrolase (EC 3.6.1.31), encoded by GYMC10_0151 or MetaCyc_GH8K_172_MONOMER. KEGG R04035.
- 3-(imidazol-4-yl)-2-oxopropyl phosphate(2-) + L-glutamate ⇌ L-histidinol phosphate(1-) + 2-oxoglutarate in the intracellular. 5-Amino-2-oxopentanoate:2-oxoglutarate aminotransferase (EC 2.6.1.9), encoded by GYMC10_2215 or GYMC10_2593 or MetaCyc_GH8K_2262_MONOMER or MetaCyc_GH8K_2640_MONOMER. KEGG R03243.
- L-histidinol(1+) + phosphate ⇌ L-histidinol phosphate(1-) + H2O in the intracellular. L-Histidinol-phosphate phosphohydrolase (EC 3.1.3.15), encoded by GYMC10_0152 or GYMC10_5432 or MetaCyc_GH8K_5491_MONOMER or MetaCyc_GH8K_173_MONOMER. KEGG R03013.
- 3-(imidazol-4-yl)-2-oxopropyl phosphate(2-) + H2O ⇌ D-erythro-1-(imidazol-4-yl)glycerol 3-phosphate(2-) in the intracellular. D-erythro-1-(Imidazol-4-yl)glycerol 3-phosphate hydro-lyase (EC 4.2.1.19), encoded by GYMC10_0147 or MetaCyc_GH8K_168_MONOMER. KEGG R03457.
- H(+) + D-erythro-1-(imidazol-4-yl)glycerol 3-phosphate(2-) + 5-amino-1-(5-phospho-D-ribosyl)imidazole-4-carboxamide(2-) + L-glutamate ⇌ 5-[(5-phospho-1-deoxy-D-ribulos-1-ylimino)methylamino]-1-(5-phospho-D-ribosyl)imidazole-4-carboxamide + L-glutamine zwitterion in the intracellular. R04558 (EC 2.4.2.-, 4.1.3.-), encoded by GYMC10_0150 or GYMC10_0148 or MetaCyc_GH8K_169_MONOMER. KEGG R04558.
- 1-(5-phospho-D-ribosyl)-5-[(5-phospho-D-ribosylamino)methylideneamino]imidazole-4-carboxamide(4-) ⇌ 5-[(5-phospho-1-deoxy-D-ribulos-1-ylimino)methylamino]-1-(5-phospho-D-ribosyl)imidazole-4-carboxamide in the intracellular. N-(5'-Phospho-D-ribosylformimino)-5-amino-1- (5''-phospho-D-ribosyl)-4-imidazolecarboxamide ketol-isomerase (EC 5.3.1.16), encoded by GYMC10_0149 or MetaCyc_GH8K_170_MONOMER. KEGG R04640.
- 1-(5-phospho-D-ribosyl)-5-[(5-phospho-D-ribosylamino)methylideneamino]imidazole-4-carboxamide(4-) ⇌ 1-(5-phosphoribosyl)-5'-AMP + H2O in the intracellular. 1-(5-phospho-D-ribosyl)-AMP 1,6-hydrolase (EC 3.5.4.19), encoded by GYMC10_0151 or MetaCyc_GH8K_172_MONOMER. KEGG R04037.
- H(+) + S-adenosyl-L-homocysteine + N(pros)-methyl-L-histidine ⇌ L-histidine zwitterion + S-adenosyl-L-methionine in the intracellular. S-adenosyl-L-methionine:L-histidine N-methyltransferase (EC 2.1.1.-), encoded by GYMC10_4699. KEGG R01159.
- H2O + L-histidinal + NAD(+) ⇌ 2 H(+) + NADH(2-) + L-histidine zwitterion in the intracellular. L-histidinal:NAD+ oxidoreductase (EC 1.1.1.23), encoded by GYMC10_0146 or MetaCyc_GH8K_167_MONOMER. KEGG R01163.
- 2 H(+) + NADH(2-) + imidazole-4-acetate ⇌ imidazole-4-acetaldehyde + H2O + NAD(+) in the intracellular. Imidazole acetaldehyde:NAD+ oxidoreductase (EC 1.2.1.3), encoded by GYMC10_3269 or GYMC10_5434. KEGG R04065.
- H(+) + NADH(2-) + L-histidinal ⇌ L-histidinol(1+) + NAD(+) in the intracellular. L-Histidinol:NAD+ oxidoreductase (EC 1.1.1.23), encoded by GYMC10_0146 or MetaCyc_GH8K_167_MONOMER. KEGG R03012.

Genes: GYMC10_3269, GYMC10_5434, GYMC10_0703, GYMC10_0144, GYMC10_0145, MetaCyc_GH8K_166_MONOMER, GYMC10_0146, MetaCyc_GH8K_167_MONOMER, GYMC10_0152, GYMC10_5432, MetaCyc_GH8K_5491_MONOMER, MetaCyc_GH8K_173_MONOMER, GYMC10_2215, GYMC10_2593, MetaCyc_GH8K_2262_MONOMER, MetaCyc_GH8K_2640_MONOMER, GYMC10_0147, MetaCyc_GH8K_168_MONOMER, GYMC10_0149, MetaCyc_GH8K_170_MONOMER, GYMC10_0151, MetaCyc_GH8K_172_MONOMER, GYMC10_0150, GYMC10_0148, MetaCyc_GH8K_169_MONOMER, GYMC10_4699